Leucine Fermentation in an organism or community that the file does not name
Subsystem of universe_cyanobacteria (cdanielmachado/carveme), a genome-scale metabolic model of an organism or community that the file does not name. It holds 5 reactions.
The model file names no subsystems; reactions are grouped by the subsystem or pathway that their identifiers have in BiGG, VMH, KEGG or MetaCyc, so a group may be only a fragment of its pathway.

reaction | equation | compartment | EC | gene rule | PMID
H2CPD | 4-Methyl-2-oxopentanoate + 2 H+ + NADH => (R)-2-hydroxyisocaproate + NAD+ | cytosol | - | - | -
H2CT | CoA + (R)-2-hydroxyisocaproate => (R)-2-hydroxyisocaproyl-CoA + H2O | cytosol | - | - | -
H2CD | (R)-2-hydroxyisocaproyl-CoA + H+ => H2O + 2-Isocaprenoyl-CoA | cytosol | - | - | -
L2OA | H+ + 2-Isocaprenoyl-CoA + NADH => 2-Isocaproyl-CoA + NAD+ | cytosol | - | - | -
ICCT | H2O + 2-Isocaproyl-CoA => CoA + H+ + Isocaproate | cytosol | - | - | -